Pathway: Fatty acid metabolism - Granulibacter bethesdensis CGDNIH1
KEGG pathway gbe01212
Organism: Granulibacter bethesdensis CGDNIH1 (Prokaryotes > Bacteria > Alphaproteobacteria > Granulibacter)
The steps and any description are KEGG's general ones. This genome's genes are matched to them by orthology.
Class: Pathway map

Fatty acid biosynthesis, elongation (module M00083, complete in this genome)
1) Acetyl-[acyl-carrier protein] + Malonyl-[acyl-carrier protein] => Acetoacetyl-[acp]. Acetyl-[acyl-carrier protein] + Malonyl-[acyl-carrier protein] <=> Acetoacetyl-[acp] + CO2 + Acyl-carrier protein (R04355, EC 2.3.1.179, 2.3.1.41). Catalysed by 3-oxoacyl-[acyl-carrier-protein] synthase I: GbCGDNIH1_0031; 3-oxoacyl-[acyl-carrier-protein] synthase II: GbCGDNIH1_2208.
2) Acetoacetyl-[acp] => (3R)-3-Hydroxybutanoyl-[acyl-carrier protein]. (3R)-3-Hydroxybutanoyl-[acyl-carrier protein] + NADP+ <=> Acetoacetyl-[acp] + NADPH + H+ (R04533, EC 1.1.1.100). Catalysed by 3-oxoacyl-[acyl-carrier protein] reductase: GbCGDNIH1_0057, GbCGDNIH1_2211.
3) (3R)-3-Hydroxybutanoyl-[acyl-carrier protein] => But-2-enoyl-[acyl-carrier protein]. (3R)-3-Hydroxybutanoyl-[acyl-carrier protein] <=> But-2-enoyl-[acyl-carrier protein] + H2O (R04428, EC 4.2.1.59). Catalysed by 3-hydroxyacyl-[acyl-carrier-protein] dehydratase: GbCGDNIH1_0036, GbCGDNIH1_0943.
4) But-2-enoyl-[acyl-carrier protein] => Butyryl-[acp]. Butyryl-[acp] + NAD+ <=> But-2-enoyl-[acyl-carrier protein] + NADH + H+ (R04429, EC 1.3.1.9). Catalysed by enoyl-[acyl-carrier protein] reductase I: GbCGDNIH1_0225; enoyl-[acyl-carrier protein] reductase II: GbCGDNIH1_0601. Alternatively: Butyryl-[acp] + NADP+ <=> But-2-enoyl-[acyl-carrier protein] + NADPH + H+ (R04430, EC 1.3.1.10). Catalysed by enoyl-[acyl-carrier protein] reductase I: GbCGDNIH1_0225.
5) Butyryl-[acp] + Malonyl-[acyl-carrier protein] => 3-Oxohexanoyl-[acp]. Butyryl-[acp] + Malonyl-[acyl-carrier protein] <=> 3-Oxohexanoyl-[acp] + CO2 + Acyl-carrier protein (R04952, EC 2.3.1.179, 2.3.1.41). Catalysed by 3-oxoacyl-[acyl-carrier-protein] synthase I: GbCGDNIH1_0031; 3-oxoacyl-[acyl-carrier-protein] synthase II: GbCGDNIH1_2208.
6) 3-Oxohexanoyl-[acp] => (3R)-3-Hydroxyhexanoyl-[acyl-carrier protein]. (3R)-3-Hydroxyhexanoyl-[acyl-carrier protein] + NADP+ <=> 3-Oxohexanoyl-[acp] + NADPH + H+ (R04953, EC 1.1.1.100). Catalysed by 3-oxoacyl-[acyl-carrier protein] reductase: GbCGDNIH1_0057, GbCGDNIH1_2211.
7) (3R)-3-Hydroxyhexanoyl-[acyl-carrier protein] => trans-Hex-2-enoyl-[acp]. (3R)-3-Hydroxyhexanoyl-[acyl-carrier protein] <=> trans-Hex-2-enoyl-[acp] + H2O (R04954, EC 4.2.1.59). Catalysed by 3-hydroxyacyl-[acyl-carrier-protein] dehydratase: GbCGDNIH1_0036, GbCGDNIH1_0943.
8) trans-Hex-2-enoyl-[acp] => Hexanoyl-[acp]. Hexanoyl-[acp] + NAD+ <=> trans-Hex-2-enoyl-[acp] + NADH + H+ (R04955, EC 1.3.1.9). Catalysed by enoyl-[acyl-carrier protein] reductase I: GbCGDNIH1_0225; enoyl-[acyl-carrier protein] reductase II: GbCGDNIH1_0601. Alternatively: Hexanoyl-[acp] + NADP+ <=> trans-Hex-2-enoyl-[acp] + NADPH + H+ (R04956, EC 1.3.1.10). Catalysed by enoyl-[acyl-carrier protein] reductase I: GbCGDNIH1_0225.
9) Hexanoyl-[acp] + Malonyl-[acyl-carrier protein] => 3-Oxooctanoyl-[acp]. Hexanoyl-[acp] + Malonyl-[acyl-carrier protein] <=> 3-Oxooctanoyl-[acp] + CO2 + Acyl-carrier protein (R04957, EC 2.3.1.179, 2.3.1.41). Catalysed by 3-oxoacyl-[acyl-carrier-protein] synthase I: GbCGDNIH1_0031; 3-oxoacyl-[acyl-carrier-protein] synthase II: GbCGDNIH1_2208.
10) 3-Oxooctanoyl-[acp] => (3R)-3-Hydroxyoctanoyl-[acyl-carrier protein]. (3R)-3-Hydroxyoctanoyl-[acyl-carrier protein] + NADP+ <=> 3-Oxooctanoyl-[acp] + NADPH + H+ (R04536, EC 1.1.1.100). Catalysed by 3-oxoacyl-[acyl-carrier protein] reductase: GbCGDNIH1_0057, GbCGDNIH1_2211.
11) (3R)-3-Hydroxyoctanoyl-[acyl-carrier protein] => trans-Oct-2-enoyl-[acp]. (3R)-3-Hydroxyoctanoyl-[acyl-carrier protein] <=> trans-Oct-2-enoyl-[acp] + H2O (R04537, EC 4.2.1.59). Catalysed by 3-hydroxyacyl-[acyl-carrier-protein] dehydratase: GbCGDNIH1_0036, GbCGDNIH1_0943.
12) trans-Oct-2-enoyl-[acp] => Octanoyl-[acp]. Octanoyl-[acp] + NAD+ <=> trans-Oct-2-enoyl-[acp] + NADH + H+ (R04958, EC 1.3.1.9). Catalysed by enoyl-[acyl-carrier protein] reductase I: GbCGDNIH1_0225; enoyl-[acyl-carrier protein] reductase II: GbCGDNIH1_0601. Alternatively: Octanoyl-[acp] + NADP+ <=> trans-Oct-2-enoyl-[acp] + NADPH + H+ (R04959, EC 1.3.1.10). Catalysed by enoyl-[acyl-carrier protein] reductase I: GbCGDNIH1_0225.
13) Octanoyl-[acp] + Malonyl-[acyl-carrier protein] => 3-Oxodecanoyl-[acp]. Octanoyl-[acp] + Malonyl-[acyl-carrier protein] <=> 3-Oxodecanoyl-[acp] + CO2 + Acyl-carrier protein (R04960, EC 2.3.1.179, 2.3.1.41). Catalysed by 3-oxoacyl-[acyl-carrier-protein] synthase I: GbCGDNIH1_0031; 3-oxoacyl-[acyl-carrier-protein] synthase II: GbCGDNIH1_2208.
14) 3-Oxodecanoyl-[acp] => (3R)-3-Hydroxydecanoyl-[acyl-carrier protein]. (3R)-3-Hydroxydecanoyl-[acyl-carrier protein] + NADP+ <=> 3-Oxodecanoyl-[acp] + NADPH (R04534, EC 1.1.1.100). Catalysed by 3-oxoacyl-[acyl-carrier protein] reductase: GbCGDNIH1_0057, GbCGDNIH1_2211.
15) (3R)-3-Hydroxydecanoyl-[acyl-carrier protein] => trans-Dec-2-enoyl-[acp]. (3R)-3-Hydroxydecanoyl-[acyl-carrier protein] <=> trans-Dec-2-enoyl-[acp] + H2O (R04535, EC 4.2.1.59). Catalysed by 3-hydroxyacyl-[acyl-carrier-protein] dehydratase: GbCGDNIH1_0036, GbCGDNIH1_0943.
16) trans-Dec-2-enoyl-[acp] => Decanoyl-[acp]. Decanoyl-[acp] + NAD+ <=> trans-Dec-2-enoyl-[acp] + NADH + H+ (R04961, EC 1.3.1.9). Catalysed by enoyl-[acyl-carrier protein] reductase I: GbCGDNIH1_0225; enoyl-[acyl-carrier protein] reductase II: GbCGDNIH1_0601. Alternatively: Decanoyl-[acp] + NADP+ <=> trans-Dec-2-enoyl-[acp] + NADPH + H+ (R04962, EC 1.3.1.10). Catalysed by enoyl-[acyl-carrier protein] reductase I: GbCGDNIH1_0225.
17) Decanoyl-[acp] + Malonyl-[acyl-carrier protein] => 3-Oxododecanoyl-[acp]. Decanoyl-[acp] + Malonyl-[acyl-carrier protein] <=> 3-Oxododecanoyl-[acp] + CO2 + Acyl-carrier protein (R04963, EC 2.3.1.179, 2.3.1.41). Catalysed by 3-oxoacyl-[acyl-carrier-protein] synthase I: GbCGDNIH1_0031; 3-oxoacyl-[acyl-carrier-protein] synthase II: GbCGDNIH1_2208.
18) 3-Oxododecanoyl-[acp] => (3R)-3-Hydroxydodecanoyl-[acyl-carrier protein]. (3R)-3-Hydroxydodecanoyl-[acyl-carrier protein] + NADP+ <=> 3-Oxododecanoyl-[acp] + NADPH + H+ (R04964, EC 1.1.1.100). Catalysed by 3-oxoacyl-[acyl-carrier protein] reductase: GbCGDNIH1_0057, GbCGDNIH1_2211.
19) (3R)-3-Hydroxydodecanoyl-[acyl-carrier protein] => trans-Dodec-2-enoyl-[acp]. (3R)-3-Hydroxydodecanoyl-[acyl-carrier protein] <=> trans-Dodec-2-enoyl-[acp] + H2O (R04965, EC 4.2.1.59). Catalysed by 3-hydroxyacyl-[acyl-carrier-protein] dehydratase: GbCGDNIH1_0036, GbCGDNIH1_0943.
20) trans-Dodec-2-enoyl-[acp] => Dodecanoyl-[acyl-carrier protein]. Dodecanoyl-[acyl-carrier protein] + NAD+ <=> trans-Dodec-2-enoyl-[acp] + NADH + H+ (R04724, EC 1.3.1.9). Catalysed by enoyl-[acyl-carrier protein] reductase I: GbCGDNIH1_0225; enoyl-[acyl-carrier protein] reductase II: GbCGDNIH1_0601. Alternatively: Dodecanoyl-[acyl-carrier protein] + NADP+ <=> trans-Dodec-2-enoyl-[acp] + NADPH + H+ (R04725, EC 1.3.1.10). Catalysed by enoyl-[acyl-carrier protein] reductase I: GbCGDNIH1_0225.
21) Dodecanoyl-[acyl-carrier protein] + Malonyl-[acyl-carrier protein] => 3-Oxotetradecanoyl-[acp]. Dodecanoyl-[acyl-carrier protein] + Malonyl-[acyl-carrier protein] <=> 3-Oxotetradecanoyl-[acp] + CO2 + Acyl-carrier protein (R04726, EC 2.3.1.179, 2.3.1.41). Catalysed by 3-oxoacyl-[acyl-carrier-protein] synthase I: GbCGDNIH1_0031; 3-oxoacyl-[acyl-carrier-protein] synthase II: GbCGDNIH1_2208.
22) 3-Oxotetradecanoyl-[acp] => (3R)-3-Hydroxytetradecanoyl-[acyl-carrier protein]. (3R)-3-Hydroxytetradecanoyl-[acyl-carrier protein] + NADP+ <=> 3-Oxotetradecanoyl-[acp] + NADPH + H+ (R04566, EC 1.1.1.100). Catalysed by 3-oxoacyl-[acyl-carrier protein] reductase: GbCGDNIH1_0057, GbCGDNIH1_2211.
23) (3R)-3-Hydroxytetradecanoyl-[acyl-carrier protein] => trans-Tetradec-2-enoyl-[acp]. (3R)-3-Hydroxytetradecanoyl-[acyl-carrier protein] <=> trans-Tetradec-2-enoyl-[acp] + H2O (R04568, EC 4.2.1.59). Catalysed by 3-hydroxyacyl-[acyl-carrier-protein] dehydratase: GbCGDNIH1_0036, GbCGDNIH1_0943.
24) trans-Tetradec-2-enoyl-[acp] => Tetradecanoyl-[acp]. Tetradecanoyl-[acp] + NAD+ <=> trans-Tetradec-2-enoyl-[acp] + NADH + H+ (R04966, EC 1.3.1.9). Catalysed by enoyl-[acyl-carrier protein] reductase I: GbCGDNIH1_0225; enoyl-[acyl-carrier protein] reductase II: GbCGDNIH1_0601. Alternatively: Tetradecanoyl-[acp] + NADP+ <=> trans-Tetradec-2-enoyl-[acp] + NADPH + H+ (R04967, EC 1.3.1.10). Catalysed by enoyl-[acyl-carrier protein] reductase I: GbCGDNIH1_0225.
25) Tetradecanoyl-[acp] + Malonyl-[acyl-carrier protein] => 3-Oxohexadecanoyl-[acp]. Tetradecanoyl-[acp] + Malonyl-[acyl-carrier protein] <=> 3-Oxohexadecanoyl-[acp] + CO2 + Acyl-carrier protein (R04968, EC 2.3.1.179, 2.3.1.41). Catalysed by 3-oxoacyl-[acyl-carrier-protein] synthase I: GbCGDNIH1_0031; 3-oxoacyl-[acyl-carrier-protein] synthase II: GbCGDNIH1_2208.
26) 3-Oxohexadecanoyl-[acp] => (3R)-3-Hydroxypalmitoyl-[acyl-carrier protein]. (3R)-3-Hydroxypalmitoyl-[acyl-carrier protein] + NADP+ <=> 3-Oxohexadecanoyl-[acp] + NADPH + H+ (R04543, EC 1.1.1.100). Catalysed by 3-oxoacyl-[acyl-carrier protein] reductase: GbCGDNIH1_0057, GbCGDNIH1_2211.
27) (3R)-3-Hydroxypalmitoyl-[acyl-carrier protein] => trans-Hexadec-2-enoyl-[acp]. (3R)-3-Hydroxypalmitoyl-[acyl-carrier protein] <=> trans-Hexadec-2-enoyl-[acp] + H2O (R04544, EC 4.2.1.59). Catalysed by 3-hydroxyacyl-[acyl-carrier-protein] dehydratase: GbCGDNIH1_0036, GbCGDNIH1_0943.
28) trans-Hexadec-2-enoyl-[acp] => Hexadecanoyl-[acp]. Hexadecanoyl-[acp] + NAD+ <=> trans-Hexadec-2-enoyl-[acp] + NADH + H+ (R04969, EC 1.3.1.9). Catalysed by enoyl-[acyl-carrier protein] reductase I: GbCGDNIH1_0225; enoyl-[acyl-carrier protein] reductase II: GbCGDNIH1_0601. Alternatively: Hexadecanoyl-[acp] + NADP+ <=> trans-Hexadec-2-enoyl-[acp] + NADPH + H+ (R04970, EC 1.3.1.10). Catalysed by enoyl-[acyl-carrier protein] reductase I: GbCGDNIH1_0225.

Fatty acid biosynthesis, initiation (module M00082, complete in this genome)
1) Acetyl-CoA => Malonyl-CoA. ATP + Acetyl-CoA + HCO3- <=> ADP + Orthophosphate + Malonyl-CoA (R00742, EC 6.4.1.2). Catalysed by acetyl-CoA carboxylase, biotin carboxylase subunit: GbCGDNIH1_1957; acetyl-CoA carboxylase carboxyl transferase subunit alpha: GbCGDNIH1_0618; acetyl-CoA carboxylase carboxyl transferase subunit beta: GbCGDNIH1_2013; acetyl-CoA carboxylase biotin carboxyl carrier protein: GbCGDNIH1_1958.
2) Malonyl-CoA => Malonyl-[acyl-carrier protein]. Malonyl-CoA + Acyl-carrier protein <=> CoA + Malonyl-[acyl-carrier protein] (R01626, EC 2.3.1.39). Catalysed by [acyl-carrier-protein] S-malonyltransferase: GbCGDNIH1_2212.
3) From the substrate of step 1: Acetyl-CoA => Acetyl-[acyl-carrier protein]. Reaction R01624. No gene is listed for this step.
4) Acetyl-[acyl-carrier protein] + Malonyl-[acyl-carrier protein] => Acetoacetyl-[acp]. Reaction R04355 (GbCGDNIH1_0031, GbCGDNIH1_2208), as in step 1 of module M00083.
  Alternative to steps 3-4: Acetyl-CoA + Malonyl-[acyl-carrier protein] => Acetoacetyl-[acp]. Acetyl-CoA + Malonyl-[acyl-carrier protein] <=> Acetoacetyl-[acp] + CoA + CO2 (R10707, EC 2.3.1.180). Catalysed by 3-oxoacyl-[acyl-carrier-protein] synthase III: GbCGDNIH1_1014.

Further reactions
  3-Oxohexanoyl-CoA <=> Butanoyl-CoA + Acetyl-CoA. Acetyl-CoA + Butanoyl-CoA <=> CoA + 3-Oxohexanoyl-CoA (R01177, EC 2.3.1.9). Catalysed by acetyl-CoA C-acetyltransferase: GbCGDNIH1_0447.
  Acetoacetyl-CoA <=> Acetyl-CoA. 2 Acetyl-CoA <=> CoA + Acetoacetyl-CoA (R00238, EC 2.3.1.9). Catalysed by acetyl-CoA C-acetyltransferase: GbCGDNIH1_0447.
  Hexadecanoyl-[acp] => 3-Oxostearoyl-[acp]. Hexadecanoyl-[acp] + Malonyl-[acyl-carrier protein] <=> 3-Oxostearoyl-[acp] + Acyl-carrier protein + CO2 (R07762, EC 2.3.1.179, 2.3.1.41). Catalysed by 3-oxoacyl-[acyl-carrier-protein] synthase I: GbCGDNIH1_0031; 3-oxoacyl-[acyl-carrier-protein] synthase II: GbCGDNIH1_2208.
  3-Oxostearoyl-[acp] => (3R)-3-Hydroxyoctadecanoyl-[acyl-carrier protein]. 3-Oxostearoyl-[acp] + NADPH + H+ <=> (3R)-3-Hydroxyoctadecanoyl-[acyl-carrier protein] + NADP+ (R07763, EC 1.1.1.100). Catalysed by 3-oxoacyl-[acyl-carrier protein] reductase: GbCGDNIH1_0057, GbCGDNIH1_2211.
  (3R)-3-Hydroxyoctadecanoyl-[acyl-carrier protein] => (2E)-Octadecenoyl-[acp]. (3R)-3-Hydroxyoctadecanoyl-[acyl-carrier protein] <=> (2E)-Octadecenoyl-[acp] + H2O (R07764, EC 2.3.1.-, 4.2.1.-). Catalysed by 3-hydroxyacyl-[acyl-carrier-protein] dehydratase: GbCGDNIH1_0036, GbCGDNIH1_0943.
  (2E)-Octadecenoyl-[acp] => Octadecanoyl-[acyl-carrier protein]. (2E)-Octadecenoyl-[acp] + NADH + H+ <=> Octadecanoyl-[acyl-carrier protein] + NAD+ (R07765, EC 1.3.1.9). Catalysed by enoyl-[acyl-carrier protein] reductase I: GbCGDNIH1_0225; enoyl-[acyl-carrier protein] reductase II: GbCGDNIH1_0601.

Modules complete in this genome
  Fatty acid biosynthesis, initiation (M00082)
  Fatty acid biosynthesis, elongation (M00083)
